EMBL GEMs Lactobacillus intestinalis DSM 6629: Reactions with no subsystem
Organism: Lactobacillus intestinalis DSM 6629
7 reactions and 5 genes.

- Acetoacetyl-CoA + H+ + NADH ⇌ NAD+ + S 3 Hydroxybutyryl CoA in the cytosol. 3 hydroxyacyl CoA dehydrogenase  acetoacetyl CoA, no gene assigned.
- S 3 Hydroxybutyryl CoA ⇌ Crotonoyl-CoA + H2O in the cytosol. 3 hydroxyacyl CoA dehydratase  3 hydroxybutanoyl CoA, encoded by KBW87_RS08545 [WP_057808707_1].
- Acetoacetyl-CoA + Acetyl-CoA + H2O → CoA + H+ + Hydroxymethylglutaryl CoA in the cytosol. Hydroxymethylglutaryl CoA synthase (ir) (EC 2.3.3.10), encoded by KBW87_RS02605 [WP_057809863_1].
- 2 H+ + 2 NADPH + Hydroxymethylglutaryl CoA → CoA + 2 NADP+ + R Mevalonate in the cytosol. Hydroxymethylglutaryl CoA reductase (ir) (EC 1.1.1.34), encoded by KBW87_RS02600 [WP_057809862_1].
- Nicotinate D-ribonucleotide + Diphosphate ⇌ H+ + Nicotinate + 5-Phospho-alpha-D-ribose 1-diphosphate in the cytosol. Nicotinate phosphoribosyltransferase, encoded by KBW87_RS06150 [WP_057810155_1].
- 3-Phospho-D-glycerate ⇌ D-Glycerate 2-phosphate in the cytosol. Phosphoglycerate mutase (EC 5.4.2.12), encoded by KBW87_RS01645 [WP_057809314_1].
- 0.000215957 10-Formyltetrahydrofolate + 0.497466 L-Alanine + 0.000215957 S-Adenosyl-L-methionine + 0.286451 L-Arginine + 0.233442 L-Asparagine + 0.233442 L-Aspartate + 52.4155 ATP + 0.00504062 Calcium + 0.00504062 Chloride + 0.000557809 CoA + 9.68419e-05 Co2+ + 0.129292 CTP + 0.000686609 Cu2+ + 0.0886878 L-Cysteine + 0.0253397 DATP + 0.0261638 DCTP + 0.0261638 DGTP + 0.0253397 DTTP + 0.000215957 FAD + 0.00650293 Fe2+ + 0.00756142 Fe3+ + 0.254849 L-Glutamine + 0.254849 L-Glutamate + 0.59329 Glycine + 0.208303 GTP + 47.0666 H2O + 0.0917461 L-Histidine + 0.281354 L-Isoleucine + 0.189029 Potassium + 0.436303 L-Leucine + 0.332324 L-Lysine + 0.148832 L-Methionine + 0.00840103 Magnesium + 0.000215957 5,10-Methylenetetrahydrofolate + 0.000669178 Mn2+ + 9.68419e-05 Menaquinol 8 + 0.00177318 NAD+ + 0.000432883 NADP+ + 0.179414 L-Phenylalanine + 0.214074 L-Proline + 0.000215957 Pyridoxal 5'-phosphate + 0.000215957 Riboflavin + 0.208977 L-Serine + 0.004201 Sulfate + 0.000215957 5,6,7,8-Tetrahydrofolate + 0.000215957 Thiamine diphosphate + 0.245675 L-Threonine + 0.0550478 L-Tryptophan + 0.133541 L-Tyrosine + 0.0968419 Undecaprenyl-diphospho-N-acetylmuramoyl-(N-acetylglucosamine)-L-ala-D-glu-meso-2,6-diaminopimeloyl-D-ala-D-ala + 0.139553 UTP + 0.409798 L-Valine + 0.000330231 Zinc → 52.2462 ADP + 52.2462 H+ + 52.242 Phosphate + 0.749462 Diphosphate in the cytosol. Biomass reaction, no gene assigned.

Genes: KBW87_RS08545, KBW87_RS02600, KBW87_RS02605, KBW87_RS06150, KBW87_RS01645